GCA_000165735.1 (dienerlab/2026_strain_course): L-aspartate biosynthesis
Organism: an organism or community that the file does not name
7 reactions and 2 genes.

1. L-Aspartate:2-oxoglutarate aminotransferase, EC 2.6.1.1, 2.6.1.57, 2.6.1.27
   2-Oxoglutarate + L-Aspartate <=> Oxaloacetate + L-Glutamate  (cytosol)
   Genes: GL538184_1_100 or GL538194_1_13

2. L-Phenylalanine:2-oxoglutarate aminotransferase, EC 2.6.1.1, 2.6.1.57, 2.6.1.27
   2-Oxoglutarate + L-Phenylalanine <=> L-Glutamate + Phenylpyruvate  (cytosol)
   Genes: GL538184_1_100 or GL538194_1_13

3. L-Tyrosine:2-oxoglutarate aminotransferase, EC 2.6.1.1, 2.6.1.57, 2.6.1.27
   2-Oxoglutarate + L-Tyrosine <=> L-Glutamate + p-hydroxyphenylpyruvate  (cytosol)
   Genes: GL538184_1_100 or GL538194_1_13

4. L-Cysteine:2-oxoglutarate aminotransferase, EC 2.6.1.1, 2.6.1.57, 2.6.1.27
   2-Oxoglutarate + L-Cysteine <=> L-Glutamate + Mercaptopyruvate  (cytosol)
   Genes: GL538184_1_100 or GL538194_1_13

5. L-Cysteate:2-oxoglutarate aminotransferase, EC 2.6.1.1, 2.6.1.57, 2.6.1.27
   2-Oxoglutarate + L-Cysteate <=> L-Glutamate + 3-Sulfopyruvate  (cytosol)
   Genes: GL538184_1_100 or GL538194_1_13

6. 3-Sulfino-L-alanine:2-oxoglutarate aminotransferase, EC 2.6.1.1, 2.6.1.57, 2.6.1.27
   2-Oxoglutarate + 3-Sulfinoalanine <=> L-Glutamate + 3-Sulfinopyruvate  (cytosol)
   Genes: GL538184_1_100 or GL538194_1_13

7. L-erythro-4-Hydroxyglutamate:2-oxoglutarate aminotransferase, EC 2.6.1.1, 2.6.1.57, 2.6.1.27
   2-Oxoglutarate + (2S,4R)-2-amino-4-hydroxypentanedioate <=> L-Glutamate + (2R)-2-hydroxy-4-oxopentanedioate  (cytosol)
   Genes: GL538184_1_100 or GL538194_1_13

Genes: GL538184_1_100, GL538194_1_13